One subsystem of KBase model GCF_000815185.1, a genome-scale metabolic model of Xanthomonas sacchari: 6 reactions and 13 genes.
The model file names no subsystems; reactions are grouped by the subsystem or pathway that their identifiers have in BiGG, VMH, KEGG or MetaCyc, so a group may be only a fragment of its pathway.

1. gamma-L-Glutamyl-L-cysteine:glycine ligase (ADP-forming), EC 6.3.2.3
   ATP + Glycine + gamma-Glutamylcysteine → ADP + Phosphate + GSH + H+  (cytosol)
   Genes: SB85_RS00480

2. Glutathione:hydrogen-peroxide oxidoreductase, EC 1.11.1.9
   H2O2 + 2 GSH → 2 H2O + Oxidized glutathione  (cytosol)
   Genes: SB85_RS03435 and SB85_RS13115 and SB85_RS03835

3. glutathione:NADP+ oxidoreductase, EC 1.6.4.2, 1.8.1.7
   NADP + 2 GSH ⇌ NADPH + H+ + Oxidized glutathione  (cytosol)
   Genes: SB85_RS05935

4. glutathione gamma-glutamylaminopeptidase, EC 2.3.2.2, 3.4.19.13
   H2O + GSH ⇌ L-Glutamate + Cys-Gly  (cytosol)
   Genes: SB85_RS17280 and SB85_RS05355

5. L-Glutamate:L-cysteine gamma-ligase (ADP-forming), EC 6.3.2.2
   ATP + L-Glutamate + L-Cysteine → ADP + Phosphate + H+ + gamma-Glutamylcysteine  (cytosol)
   Genes: SB85_RS16900

6. L-cysteinylglycine dipeptidase, EC 3.4.11.1, 3.4.11.2, 3.4.11.23
   H2O + Cys-Gly ⇌ Glycine + L-Cysteine  (cytosol)
   Genes: SB85_RS05090 or SB85_RS09440 or SB85_RS18005 or SB85_RS13815 or SB85_RS15315 or SB85_RS13815

Subsystem: Glutathione metabolism